# De Novo Triacylglycerol Biosynthesis TG(14:1(9Z)/18:4(6Z,9Z,12Z,15Z)/24:0) (SMP0073338, PW074354)

Organism: Bos taurus
Category: Metabolic

## Description
A triglyceride (TG, triacylglycerol, TAG, or triacylglyceride) is an ester derived from glycerol and three fatty acids. Triglycerides are the main constituents of body fat in humans and other animals, as well as vegetable fat. They are also present in the blood to enable the bidirectional transference of adipose fat and blood glucose from the liver, and are a major component of human skin oils (Wikipedia). De novo biosynthesis of triglycerides is also known as the phosphatidic acid pathway, and it is mainly associated with the liver and adipose tissue. All membrane-localized enzymes are coloured dark green in the image. First, dihydroxyacetone phosphate (or glycerone phosphate) from glycolysis is used by the cytosolic enzyme glycerol-3-phosphate dehydrogenase [NAD(+)] to synthesize sn-glycerol 3-phosphate. Second, the mitochondrial outer membrane enzyme glycerol-3-phosphate acyltransferase esterifies an acyl-group to the sn-1 position of sn-glycerol 3-phosphate to form 1-acyl-sn-glycerol 3-phosphate (lysophosphatidic acid or LPA). The next three steps are localized to the endoplasmic reticulum membrane. The enzyme 1-acyl-sn-glycerol-3-phosphate acyltransferase converts LPA into phosphatidic acid (1,2-diacyl-sn-glycerol 3-phosphate) by esterifying an acyl-group to the sn-2 position of the glycerol backbone. Next, magnesium-dependent phosphatidate phosphatase catalyzes the conversion of phosphatidic acid into diacylglycerol. Last, the enzyme diacylglycerol O-acyltransferase synthesizes triacylglycerol from diacylglycerol and a fatty acyl-CoA.

## Reactions
1. NADH + Dihydroxyacetone phosphate + Hydrogen Ion => NAD + Glycerol 3-phosphate; catalyst: Glycerol-3-phosphate dehydrogenase [NAD(+)], cytoplasmic (GPD1)
2. Myristoleoyl-CoA + Glycerol 3-phosphate => Coenzyme A + LPA(14:1(9Z)/0:0); catalyst: Dihydroxyacetone phosphate acyltransferase (GNPAT)
3. Transport: LPA(14:1(9Z)/0:0) [Mitochondrial Outer Membrane] => LPA(14:1(9Z)/0:0) [Endoplasmic Reticulum Membrane]
4. LPA(14:1(9Z)/0:0) + Stearidonoyl-CoA => Coenzyme A + PA(14:1(9Z)/18:4(6Z,9Z,12Z,15Z)); catalyst: 1-acyl-sn-glycerol-3-phosphate acyltransferase alpha (AGPAT1)
5. Water + PA(14:1(9Z)/18:4(6Z,9Z,12Z,15Z)) => DG(14:1(9Z)/18:4(6Z,9Z,12Z,15Z)/0:0) + Phosphate; catalyst: Lipin 1 (LPIN1)
6. Tetracosanoyl-CoA + DG(14:1(9Z)/18:4(6Z,9Z,12Z,15Z)/0:0) => Coenzyme A + TG(14:1(9Z)/18:4(6Z,9Z,12Z,15Z)/24:0); catalyst: Diacylglycerol O-acyltransferase 1 (DGAT1)

## Linked pathways
Glycolysis via Dihydroxyacetone phosphate

## Proteins
Glycerol-3-phosphate dehydrogenase [NAD(+)], cytoplasmic (GPD1, Q5EA88); Dihydroxyacetone phosphate acyltransferase (GNPAT, A4IF87); Lipin 1 (LPIN1, E1BPE8); Diacylglycerol O-acyltransferase 1 (DGAT1, Q8MK44); 1-acyl-sn-glycerol-3-phosphate acyltransferase alpha (AGPAT1, Q95JH2)

## Metabolites
Coenzyme A; DG(14:1(9Z)/18:4(6Z,9Z,12Z,15Z)/0:0); Dihydroxyacetone phosphate; Glycerol 3-phosphate; Hydrogen Ion; LPA(14:1(9Z)/0:0); Myristoleoyl-CoA; NAD; NADH; PA(14:1(9Z)/18:4(6Z,9Z,12Z,15Z)); Phosphate; Stearidonoyl-CoA; TG(14:1(9Z)/18:4(6Z,9Z,12Z,15Z)/24:0); Tetracosanoyl-CoA; Water

## References
PMID 8944226